adenine and adenosine salvage II in Phenylobacterium zucineum
Subsystem of Phenylobacterium-zucineum (paromita98/RECONSTRUCTION-OF-GENOME-SCALE-METABOLIC-MODEL), a genome-scale metabolic model of Phenylobacterium zucineum. It holds 6 reactions.

- H2O + Adenosine -> Adenine + D-Ribose in the cytosol. Adenosine ribohydrolase (EC 3.2.2.1), no gene assigned.
- Adenine + PRPP -> H+ + AMP + PPi in the cytosol. AMP:diphosphate phospho-D-ribosyltransferase (EC 2.4.2.8), no gene assigned.
- H2O + Adenosine <-> Adenine + beta-D-Ribofuranose in the cytosol. Adenosine ribohydrolase (EC 3.2.2.1), no gene assigned.
- PRPP + Guanine -> H+ + PPi + GMP in the cytosol. GMP:diphosphate 5-phospho-alpha-D-ribosyltransferase (EC 2.4.2.8), no gene assigned.
- PRPP + 5-Amino-4-imidazolecarboxyamide -> H+ + PPi + AICAR in the cytosol. 1-(5'-Phosphoribosyl)-5-amino-4-imidazolecarboxamide:pyrophosphate phosphoribosyltransferase (EC 2.4.2.7), no gene assigned.
- H+ + PPi + AICAR <-> PRPP + C04051 in the cytosol. adenine phosphoribosyltransferase (EC 2.4.2.7), no gene assigned.